One carbon pool by folate in Erysipelotrichaceae bacterium 3 1 53 (metagenomic species pangenome msp_0278)
Subsystem of Gut microbiome atlas model msp_0278, a genome-scale metabolic model of Erysipelotrichaceae bacterium 3 1 53 (metagenomic species pangenome msp_0278). It holds 13 reactions.
The model file names no subsystems; reactions are grouped by the subsystem or pathway that their identifiers have in BiGG, VMH, KEGG or MetaCyc, so a group may be only a fragment of its pathway.

reaction | equation | compartment | EC | gene rule | PMID
5,6,7,8-Tetrahydrofolate:NAD+ oxidoreductase | NADH + H+ + Dihydrofolate -> NAD + Tetrahydrofolate | cytosol | 1.5.1.3 | - | -
Formate:tetrahydrofolate ligase (ADP-forming) | ATP + Formate + Tetrahydrofolate -> ADP + Phosphate + 10-Formyltetrahydrofolate | cytosol | 3.5.4.9, 6.3.4.3 | - | -
5,10-Methenyltetrahydrofolate 5-hydrolase(decyclizing) | H2O + 5-10-Methenyltetrahydrofolate <-> H+ + 10-Formyltetrahydrofolate | cytosol | 3.5.4.9, 6.3.4.3 | - | -
dihydrofolate reductase | 2 NADP + Tetrahydrofolate -> 2 NADPH + 2 H+ + Folate | cytosol | 1.5.1.3 | - | -
5,6,7,8-Tetrahydrofolate:NAD+ oxidoreductase | 2 NAD + Tetrahydrofolate <-> 2 NADH + 2 H+ + Folate | cytosol | 1.5.1.3 | - | -
5,6,7,8-Tetrahydrofolate:NADP+ oxidoreductase | NADPH + H+ + Dihydrofolate -> NADP + Tetrahydrofolate | cytosol | 1.5.1.3 | - | -
5,10-methylenetetrahydrofolate:NADP+ oxidoreductase | NADP + 5-10-Methylenetetrahydrofolate <-> NADPH + 5-10-Methenyltetrahydrofolate | cytosol | 1.5.1.5 | - | -
rxn03005 | H2O + 5-10-Methenyltetrahydrofolate + GAR -> 2 H+ + Tetrahydrofolate + N-Formyl-GAR | cytosol | 2.1.2.2 | - | -
5-methyltetrahydrofolate:NADP+ oxidoreductase | NADPH + H+ + 5-10-Methylenetetrahydrofolate -> NADP + 5-Methyltetrahydrofolate | cytosol | 1.5.1.20, 1.7.99.5 | - | -
Dihydrofolate:NAD+ oxidoreductase | NAD + Dihydrofolate -> NADH + H+ + Folate | cytosol | 1.5.1.3 | - | -
Dihydrofolate:NADP+ oxidoreductase | NADP + Dihydrofolate -> NADPH + H+ + Folate | cytosol | 1.5.1.3 | - | -
5-Formyltetrahydrofolate cyclo-ligase (ADP-forming) | ATP + 5-Formyltetrahydrofolate -> ADP + Phosphate + 5-10-Methenyltetrahydrofolate | cytosol | 6.3.3.2 | - | -
5-methyltetrahydrofolate:NAD+ oxidoreductase | NADH + H+ + 5-10-Methylenetetrahydrofolate -> NAD + 5-Methyltetrahydrofolate | cytosol | 1.5.1.20 | - | -